AGORA2 Escherichia coli O157 H str 493 89: Unassigned
Organism: Escherichia coli O157 H str 493 89
5 reactions and 4 genes.

reaction | equation | compartment | EC | gene rule | PMID
r0318i: Propanoate:CoA ligase (AMP-forming) irreversible | ATP + proton + Propionate -> Propinol adenylate + Diphosphate | cytosol | - | KEQ_RS0101815 | -
r0220: Propinol Adenylate:Coa Ligase (AMP-Forming) Ec:6.2.1.17 Ec:6.2.1.1 | Propinol adenylate + Coenzyme A <-> AMP + proton + Propanoyl-CoA | cytosol | 6.2.1.17 | KEQ_RS0101815 | -
r0339: ATP:(R)-Glycerate 3-Phosphotransferase Ec:2.7.1.31 | ATP + D-glycerate -> 3-Phospho-D-glycerate + ADP + proton | cytosol | 2.7.1.31 | KEQ_RS0107985 | -
r0422: Isocitrate:NADP+ Oxidoreductase (Decarboxylating) Ec:1.1.1.42 | Isocitrate + Nicotinamide adenine dinucleotide phosphate <-> oxalatosuccinate(3-) + proton + Nicotinamide adenine dinucleotide phosphate - reduced | cytosol | 1.1.1.42 | KEQ_RS1000000131990 or KEQ_RS0121900 | -
r0082: Oxalosuccinate:NADP+ Oxidoreductase (Decarboxylating) Ec:1.1.1.42 | oxalatosuccinate(3-) + proton -> 2-Oxoglutarate + Carbon dioxide | cytosol | 1.1.1.42 | KEQ_RS1000000131990 or KEQ_RS0121900 | -